Path2Models BMID000000142768: Phenylalanine, tyrosine and tryptophan biosynthesis
Organism: Chlamydia trachomatis L1/1322/p2
17 reactions and 18 genes.
The model assigns no subsystems; reactions are grouped by the KEGG pathway of their KEGG reaction, so a group may be only a fragment of its pathway. Arrows are two-way because the pipeline did not curate directions.

1. L-serine hydro-lyase [adding 1-C-(indol-3-yl)glycerol 3-phosphate; L-tryptophan and glyceraldehyde-3-phosphate-forming] (MNXR5139_i), EC 4.2.1.20
   H2O + D-glyceraldehyde 3-phosphate + L-tryptophan zwitterion <-> L-serine + (1S,2R)-1-C-(indol-3-yl)glycerol 3-phosphate(2-)  (intracellular)
   Genes: L11322_00171 or L11322_00172 or MetaCyc_GJU4_176_MONOMER

2. (1S,2R)-1-C-(indol-3-yl)glycerol 3-phosphate D-glyceraldehyde-3-phosphate-lyase (MNXR5141_i), EC 4.1.2.8, 4.2.1.20
   indole + D-glyceraldehyde 3-phosphate <-> (1S,2R)-1-C-(indol-3-yl)glycerol 3-phosphate(2-)  (intracellular)
   Genes: L11322_00172 or MetaCyc_GJU4_176_MONOMER

3. 1-(2-Carboxyphenylamino)-1-deoxy-D-ribulose-5-phosphate carboxy-lyase(cyclizing) (MNXR3091_i), EC 4.1.1.48
   H(+) + 1-(2-carboxylatophenylamino)-1-deoxy-D-ribulose 5-phosphate(3-) <-> CO(2) + H2O + (1S,2R)-1-C-(indol-3-yl)glycerol 3-phosphate(2-)  (intracellular)
   Genes: MetaCyc_GJU4_345_MONOMER

4. L-serine hydro-lyase (adding indole; L-tryptophan-forming) (MNXR5140_i), EC 4.2.1.122, 4.2.1.20
   H2O + L-tryptophan zwitterion <-> indole + L-serine  (intracellular)
   Genes: L11322_00171 or L11322_00172 or MetaCyc_GJU4_176_MONOMER

5. Phosphoenolpyruvate:D-erythrose-4-phosphate C-(1-carboxyvinyl)transferase (phosphate hydrolysing, 2-carboxy-2-oxoethyl-forming) (MNXR1486_i), EC 2.5.1.54, 4.1.2.15
   H2O + D-erythrose 4-phosphate(2-) + phosphoenolpyruvate <-> 7-phospho-2-dehydro-3-deoxy-D-arabino-heptonate + phosphate  (intracellular)
   Genes: L11322_00396 or MetaCyc_GJU4_403_MONOMER

6. 2-Dehydro-3-deoxy-D-arabino-heptonate 7-phosphate phosphate-lyase (cyclyzing) (MNXR1594_i), EC 4.2.3.4, 4.6.1.3
   (-)-3-dehydroquinate + phosphate <-> 7-phospho-2-dehydro-3-deoxy-D-arabino-heptonate  (intracellular)
   Genes: L11322_00383 or MetaCyc_GJU4_390_MONOMER

7. Phosphoenolpyruvate:3-phosphoshikimate 5-O-(1-carboxyvinyl)-transferase (MNXR4464_i), EC 2.5.1.19
   3-phosphoshikimate + phosphoenolpyruvate <-> 5-O-(1-carboxylatovinyl)-3-phosphonatoshikimate + phosphate  (intracellular)
   Genes: L11322_00380 or MetaCyc_GJU4_387_MONOMER

8. 5-O-(1-Carboxyvinyl)-3-phosphoshikimate phosphate-lyase (chorismate-forming) (MNXR1160_i), EC 4.2.3.5
   chorismate(2-) + phosphate <-> 5-O-(1-carboxylatovinyl)-3-phosphonatoshikimate  (intracellular)
   Genes: L11322_00382 or MetaCyc_GJU4_389_MONOMER

9. ATP:shikimate 3-phosphotransferase (MNXR4842_i), EC 2.7.1.71
   H(+) + 3-phosphoshikimate + ADP <-> ATP + shikimate  (intracellular)
   Genes: L11322_00381 or MetaCyc_GJU4_388_MONOMER

10. Shikimate:NADP+ 3-oxidoreductase (MNXR55917_i), EC 1.1.1.25, 1.1.1.282
   H(+) + NADPH + 3-Dehydroshikimate <-> NADP(+) + shikimate  (intracellular)
   Genes: L11322_00384 or MetaCyc_GJU4_391_MONOMER

11. Shikimate:pyrroloquinoline-quinone 3-oxidoreductase (MNXR59365_i), EC 1.1.5.8, 1.1.99.25
   3-Dehydroshikimate + pyrroloquinoline quinol(3-) <-> pyrroloquinoline quinone + shikimate  (intracellular)
   Genes: L11322_00384

12. shikimate:NAD+ 3-oxidoreductase (MNXR56274_i), EC 1.1.1.-, 1.1.1.25, 1.1.1.282
   H(+) + NADH(2-) + 3-Dehydroshikimate <-> shikimate + NAD(+)  (intracellular)
   Genes: L11322_00384

13. 3-Dehydroquinate hydro-lyase (MNXR55233_i), EC 4.2.1.10
   H2O + 3-Dehydroshikimate <-> (-)-3-dehydroquinate  (intracellular)
   Genes: L11322_00384 or MetaCyc_GJU4_391_MONOMER

14. N-(5-Phospho-D-ribosyl)anthranilate:pyrophosphate phosphoribosyl-transferase (MNXR55047_i), EC 2.4.2.18
   anthranilate + 5-phosphoribosyl diphosphate <-> diphosphate(3-) + N-(5-phosphonato-beta-D-ribosyl)anthranilate  (intracellular)

15. N-(5-Phospho-beta-D-ribosyl)anthranilate ketol-isomerase (MNXR4422_i), EC 5.3.1.24
   N-(5-phosphonato-beta-D-ribosyl)anthranilate <-> 1-(2-carboxylatophenylamino)-1-deoxy-D-ribulose 5-phosphate(3-)  (intracellular)
   Genes: L11322_00337 or MetaCyc_GJU4_345_MONOMER

16. L-Phenylalanine:2-oxoglutarate aminotransferase (MNXR32168_i), EC 2.6.1.1, 2.6.1.24, 2.6.1.42, 2.6.1.5, 2.6.1.57, 2.6.1.58, 2.6.1.60, 2.6.1.7, 2.6.1.9
   2-oxoglutarate + L-phenylalanine <-> keto-phenylpyruvate + L-glutamate  (intracellular)
   Genes: MetaCyc_GJU4_672_MONOMER

17. Chorismate pyruvate-lyase (amino-accepting) (MNXR32743_i), EC 4.1.3.27
   H(+) + anthranilate + pyruvate + L-glutamate <-> chorismate(2-) + L-glutamine zwitterion  (intracellular)